Pathway: Fatty acid degradation - Aggregatibacter actinomycetemcomitans 624
KEGG pathway aact00071
Organism: Aggregatibacter actinomycetemcomitans 624 (Prokaryotes > Bacteria > other Gammaproteobacteria > Aggregatibacter)
Derived from the reference map by orthology, which does not show that the pathway is active here.
Class: Metabolism > Lipid metabolism

Reactions:
  3-Oxohexanoyl-CoA <=> Butanoyl-CoA + Acetyl-CoA. Acetyl-CoA + Butanoyl-CoA <=> CoA + 3-Oxohexanoyl-CoA (R01177, EC 2.3.1.9). Catalysed by acetyl-CoA C-acetyltransferase: ACT75_03790.
  Acetoacetyl-CoA <=> Acetyl-CoA. 2 Acetyl-CoA <=> CoA + Acetoacetyl-CoA (R00238, EC 2.3.1.9). Catalysed by acetyl-CoA C-acetyltransferase: ACT75_03790.
  Hexadecanoic acid <=> Palmitoyl-CoA. ATP + Hexadecanoic acid + CoA <=> AMP + Palmitoyl-CoA + Diphosphate (R01280, EC 6.2.1.3). Catalysed by long-chain-fatty-acid---CoA ligase: ACT75_08645, ACT75_11110.
  Acyl-carrier protein + Long-chain fatty acid <=> Long-chain acyl-[acyl-carrier protein]. ATP + Long-chain fatty acid + Acyl-carrier protein <=> AMP + Diphosphate + Long-chain acyl-[acyl-carrier protein] (R01406, EC 6.2.1.20). Catalysed by acyl-[acyl-carrier-protein]-phospholipid O-acyltransferase / long-chain-fatty-acid--[acyl-carrier-protein] ligase: ACT75_00200.
  Primary alcohol <=> Aldehyde. Primary alcohol + NAD+ <=> Aldehyde + NADH + H+ (R00623, EC 1.1.1.1). Catalysed by S-(hydroxymethyl)glutathione dehydrogenase / alcohol dehydrogenase: ACT75_05650; acetaldehyde dehydrogenase / alcohol dehydrogenase: ACT75_02210.

Modules complete in this genome:
  beta-Oxidation, acyl-CoA synthesis (M00086)
